One subsystem of ArabidopsisCoreModel (emilpaulitz/PCM), a genome-scale metabolic model of Arabidopsis thaliana: 5 reactions.

reaction | equation | compartment | EC | gene rule | PMID
L-glutamine:tRNA(Gln) ligase (AMP-forming) | Adenosine triphosphate + L-Glutamine + tRNA(Gln) <=> Adenosine 5-phosphate + Diphosphate, Pyrophosphate + Glutaminyl-tRNA | chloroplast | 6.1.1.18 | - | -
L-histidine:tRNA(His) ligase (AMP-forming) | Adenosine triphosphate + L-Histidine + tRNA(His) <=> Adenosine 5-phosphate + Diphosphate, Pyrophosphate + L-Histidyl-tRNA(His) | chloroplast | 6.1.1.21 | - | -
L-leucine:tRNA(Leu) ligase (AMP-forming) | Adenosine triphosphate + L-Leucine + tRNA(Leu) <=> Adenosine 5-phosphate + Diphosphate, Pyrophosphate + L-Leucyl-tRNA | chloroplast | 6.1.1.4 | - | -
L-phenylalanine:tRNA(Ala) ligase (AMP-forming) | Adenosine triphosphate + L-Phenylalanine + tRNA(Phe) <=> Adenosine 5-phosphate + Diphosphate, Pyrophosphate + L-Phenylalanyl-tRNA(Phe) | chloroplast | 6.1.1.20 | - | -
L-threonine:tRNA(Thr) ligase (AMP-forming) | Adenosine triphosphate + L-Threonine + tRNA(Thr) <=> Adenosine 5-phosphate + Diphosphate, Pyrophosphate + L-Threonyl-tRNA(Thr) | chloroplast | 6.1.1.3 | - | -

Subsystem: Aminoacyl-tRNA biosynthesis